Pathway: Phenylalanine metabolism - Vibrio sp. VB16
KEGG pathway viv00360
Organism: Vibrio sp. VB16 (Prokaryotes > Bacteria > other Gammaproteobacteria > Vibrio)
Projected from a reference pathway through KEGG orthologs, so not all of it need apply to this organism.
Only part of this genome's gene assignments is listed here.
Class: Metabolism > Amino acid metabolism

Reactions:
  Phenylpyruvate <=> L-Phenylalanine. L-Phenylalanine + 2-Oxoglutarate <=> Phenylpyruvate + L-Glutamate (R00694, EC 2.6.1.9). Catalysed by histidinol-phosphate aminotransferase: hisC (IUZ65_010770).
